Steroid hormone biosynthesis in an organism or community that the file does not name
Subsystem of sma_target_model_sco (kaist-sbml/gem), a genome-scale metabolic model of an organism or community that the file does not name. It holds 8 reactions and 5 genes.

1. Pregnenolone:NAD+ 3-oxidoreductase
   NADH + H+ + progesterone <-> pregnenolone + NAD+  (cytoplasm)
   Genes: SAP1_RS07015 or SAP1_RS18250 or SAP1_RS36405 or SAP1_RS06325 or SAP1_RS17460

2. 11-Deoxycortisol delta5-delat4-isomerase;
   11-deoxycortisol + H+ + NADH <-> 17alpha,21-Dihydroxypregnenolone + NAD+  (cytoplasm)
   Genes: SAP1_RS07015 or SAP1_RS18250 or SAP1_RS36405 or SAP1_RS06325 or SAP1_RS17460

3. 3beta-Hydroxyandrost-5-en-17-one:NAD+ 3-oxidoreductase/delta5-delta-4 isomerase
   androstenedione + NADH + H+ <-> dehydroepiandrosterone + NAD+  (cytoplasm)
   Genes: SAP1_RS07015 or SAP1_RS18250 or SAP1_RS36405 or SAP1_RS06325 or SAP1_RS17460

4. 21-Hydroxypregnenolone:NAD+ 3-oxidoreductase
   11-deoxycorticosterone + H+ + NADH <-> 21-Hydroxypregnenolone + NAD+  (cytoplasm)
   Genes: SAP1_RS07015 or SAP1_RS18250 or SAP1_RS36405 or SAP1_RS06325 or SAP1_RS17460

5. Cortisol delta5-delat4-isomerase;
   cortisol + H+ + NADH <-> NAD+ + 11beta,17alpha,21-Trihydroxypregnenolone  (cytoplasm)
   Genes: SAP1_RS07015 or SAP1_RS18250 or SAP1_RS36405 or SAP1_RS06325 or SAP1_RS17460

6. Testosterone delta5-delat4-isomerase;
   testosterone + NADH + H+ <-> Androstenediol + NAD+  (cytoplasm)
   Genes: SAP1_RS07015 or SAP1_RS18250 or SAP1_RS36405 or SAP1_RS06325 or SAP1_RS17460

7. 16alpha-Hydroxyandrost-4-ene-3,17-dione delta5-delat4-isomerase;
   16alpha-Hydroxyandrost-4-ene-3,17-dione + H+ + NADH <-> NAD+ + 16alpha-Hydroxydehydroepiandrosterone  (cytoplasm)
   Genes: SAP1_RS07015 or SAP1_RS18250 or SAP1_RS36405 or SAP1_RS06325 or SAP1_RS17460

8. 17alpha-Hydroxypregnenolone:NAD+ 3-oxidoreductase
   H+ + 17alpha-hydroxyprogesterone + NADH <-> NAD+ + 17alpha-hydroxypregnenolone  (cytoplasm)
   Genes: SAP1_RS07015 or SAP1_RS18250 or SAP1_RS36405 or SAP1_RS06325 or SAP1_RS17460

Genes: SAP1_RS07015, SAP1_RS18250, SAP1_RS36405, SAP1_RS06325, SAP1_RS17460